Pyruvate metabolism - Rickettsia bellii OSU 85-389
KEGG pathway rbo00620
Organism: Rickettsia bellii OSU 85-389 (Prokaryotes > Bacteria > Alphaproteobacteria > Rickettsia)
Projected from a reference pathway through KEGG orthologs, so not all of it need apply to this organism.
Class: Metabolism > Carbohydrate metabolism

[Pyruvate oxidation, pyruvate => acetyl-CoA (module M00307, complete in this genome)]
Step 1: Pyruvate + Thiamin diphosphate => 2-(alpha-Hydroxyethyl)thiamine diphosphate. Pyruvate + Thiamin diphosphate <=> 2-(alpha-Hydroxyethyl)thiamine diphosphate + CO2 (R00014, EC 1.2.4.1). Catalysed by pyruvate dehydrogenase E1 component subunit alpha: A1I_06505; pyruvate dehydrogenase E1 component subunit beta: A1I_06500.
Step 2: 2-(alpha-Hydroxyethyl)thiamine diphosphate + Enzyme N6-(lipoyl)lysine <=> [Dihydrolipoyllysine-residue acetyltransferase] S-acetyldihydrolipoyllysine + Thiamin diphosphate (R03270, EC 1.2.4.1). Catalysed by pyruvate dehydrogenase E1 component subunit alpha: A1I_06505; pyruvate dehydrogenase E1 component subunit beta: A1I_06500.
Step 3: [Dihydrolipoyllysine-residue acetyltransferase] S-acetyldihydrolipoyllysine <=> Acetyl-CoA + Enzyme N6-(dihydrolipoyl)lysine. Acetyl-CoA + Enzyme N6-(dihydrolipoyl)lysine <=> CoA + [Dihydrolipoyllysine-residue acetyltransferase] S-acetyldihydrolipoyllysine (R02569, EC 2.3.1.12). Catalysed by pyruvate dehydrogenase E2 component (dihydrolipoyllysine-residue acetyltransferase): A1I_06305.
* Alternative to steps 1-3: Pyruvate => Acetyl-CoA. Pyruvate + CoA + NAD+ <=> Acetyl-CoA + CO2 + NADH + H+ (R00209, EC 1.2.1.104). Catalysed by pyruvate dehydrogenase E1 component subunit alpha: A1I_06505; pyruvate dehydrogenase E1 component subunit beta: A1I_06500; dihydrolipoyl dehydrogenase: A1I_03305, A1I_07480; pyruvate dehydrogenase E2 component (dihydrolipoyllysine-residue acetyltransferase): A1I_06305.
Step 4: Enzyme N6-(dihydrolipoyl)lysine <=> Enzyme N6-(lipoyl)lysine. Enzyme N6-(dihydrolipoyl)lysine + NAD+ <=> Enzyme N6-(lipoyl)lysine + NADH + H+ (R07618, EC 1.8.1.4). Catalysed by dihydrolipoyl dehydrogenase: A1I_03305, A1I_07480.

[Phosphate acetyltransferase-acetate kinase pathway, acetyl-CoA => acetate (module M00579, complete in this genome)]
Step 1: Acetyl-CoA <=> Acetyl phosphate. Acetyl-CoA + Orthophosphate <=> CoA + Acetyl phosphate (R00230, EC 2.3.1.8). Catalysed by phosphate acetyltransferase: A1I_01120.
Step 2: Acetyl phosphate <=> Acetate. ATP + Acetate <=> ADP + Acetyl phosphate (R00315, EC 2.7.2.1). Catalysed by acetate kinase: A1I_01125.

[CAM (Crassulacean acid metabolism), light (module M00169, complete in this genome)]
Step 1: (S)-Malate <=> Pyruvate + CO2. (S)-Malate + NADP+ <=> Pyruvate + CO2 + NADPH + H+ (R00216, EC 1.1.1.40). Catalysed by malate dehydrogenase (oxaloacetate-decarboxylating)(NADP+): A1I_02555.
Step 2: Pyruvate <=> Phosphoenolpyruvate. ATP + Pyruvate + Orthophosphate <=> AMP + Phosphoenolpyruvate + Diphosphate (R00206, EC 2.7.9.1). Catalysed by pyruvate, orthophosphate dikinase: A1I_01250.

[Further reactions]
* Oxaloacetate <=> (S)-Malate. (S)-Malate + NAD+ <=> Oxaloacetate + NADH + H+ (R00342, EC 1.1.1.37). Catalysed by malate dehydrogenase: A1I_04320.
* Acetyl-CoA => Acetoacetyl-CoA. 2 Acetyl-CoA <=> CoA + Acetoacetyl-CoA (R00238, EC 2.3.1.9). Catalysed by acetyl-CoA C-acetyltransferase: A1I_07215.
* (S)-Malate <=> Fumarate. (S)-Malate <=> Fumarate + H2O (R01082, EC 4.2.1.2). Catalysed by fumarate hydratase, class II: fumC (A1I_02010).

[Compounds on the reference map, across all species]
Pyruvate; Acetyl-CoA; Acetate; Oxaloacetate; Succinate; Formate; Thiamin diphosphate; Phosphoenolpyruvate; Malonyl-CoA; Acetaldehyde; Fumarate; (S)-Malate; (S)-Lactate; Acetyl phosphate; (R)-Lactate; Acetoacetyl-CoA; (S)-Lactaldehyde; Ethanol; Methylglyoxal; (R)-Lactaldehyde; (R)-2-Hydroxybutane-1,2,4-tricarboxylate; (R)-2-Ethylmalate; alpha-Isopropylmalate; Acetylenedicarboxylate; (R)-S-Lactoylglutathione; 2-Hydroxyethylenedicarboxylate; 2-(alpha-Hydroxyethyl)thiamine diphosphate; Acetyl adenylate; 2-Propylmalate; Enzyme N6-(lipoyl)lysine; Enzyme N6-(dihydrolipoyl)lysine; [Dihydrolipoyllysine-residue acetyltransferase] S-acetyldihydrolipoyllysine

[Modules complete in this genome]
* Phosphate acetyltransferase-acetate kinase pathway, acetyl-CoA => acetate (M00579)
* Pyruvate oxidation, pyruvate => acetyl-CoA (M00307)
* CAM (Crassulacean acid metabolism), light (M00169)

[Related pathways]
* Glycolysis / Gluconeogenesis; Citrate cycle (TCA cycle); Fatty acid biosynthesis; Alanine, aspartate and glutamate metabolism; Glycine, serine and threonine metabolism; Valine, leucine and isoleucine biosynthesis; Lysine biosynthesis; Glyoxylate and dicarboxylate metabolism; Propanoate metabolism; Butanoate metabolism; Nicotinate and nicotinamide metabolism
